One subsystem of SRR9206015.asm1 (Gibbons-Lab/2021_microbiome_course_data), a genome-scale metabolic model of an organism or community that the file does not name: 37 reactions and 15 genes.
The model file names no subsystems; reactions are grouped by the subsystem or pathway that their identifiers have in BiGG, VMH, KEGG or MetaCyc, so a group may be only a fragment of its pathway.

reaction | equation | compartment | EC | gene rule | PMID
Acyl-CoA dehydrogenase (hexanoyl-CoA) | FAD + Hexanoyl-CoA (n-C6:0CoA) ⇌ FADH2 + Trans-Hex-2-enoyl-CoA | cytosol | 1.3.99.3 | k141_2294_45 | -
3-hydroxyacyl-CoA dehydratase (3-hydroxyhexanoyl-CoA) | (S)-3-Hydroxyhexanoyl-CoA ⇌ H2O + Trans-Hex-2-enoyl-CoA | cytosol | 4.2.1.17, 4.2.1.74 | k141_2722_23 | -
Acyl-CoA dehydrogenase (octanoyl-CoA) | FAD + Octanoyl-CoA (n-C8:0CoA) ⇌ FADH2 + Trans-Oct-2-enoyl-CoA | cytosol | 1.3.3.6, 1.3.8.7, 1.3.8.8, 1.3.99.-, 1.3.99.3 | k141_2294_45 | -
3-hydroxyacyl-CoA dehydratase (3-hydroxyoctanoyl-CoA) | (S)-3-Hydroxyoctanoyl-CoA ⇌ H2O + Trans-Oct-2-enoyl-CoA | cytosol | 4.2.1.17, 4.2.1.74 | k141_2722_23 | -
Acyl-CoA dehydrogenase (decanoyl-CoA) | Decanoyl-CoA (n-C10:0CoA) + FAD ⇌ Trans-Dec-2-enoyl-CoA + FADH2 | cytosol | 1.3.99.3 | k141_2294_45 | -
3-hydroxyacyl-CoA dehydratase (3-hydroxydecanoyl-CoA) | (S)-3-Hydroxydecanoyl-CoA ⇌ Trans-Dec-2-enoyl-CoA + H2O | cytosol | 4.2.1.17, 4.2.1.74 | k141_2722_23 | -
Acyl-CoA dehydrogenase (dodecanoyl-CoA) | Dodecanoyl-CoA (n-C12:0CoA) + FAD ⇌ Trans-Dodec-2-enoyl-CoA + FADH2 | cytosol | 1.3.3.6, 1.3.8.7, 1.3.8.8, 1.3.99.-, 1.3.99.3 | k141_2294_45 | -
3-hydroxyacyl-CoA dehydratase (3-hydroxydodecanoyl-CoA) | (S)-3-Hydroxydodecanoyl-CoA ⇌ Trans-Dodec-2-enoyl-CoA + H2O | cytosol | 4.2.1.17, 4.2.1.74 | k141_2722_23 | -
Acyl-CoA dehydrogenase (octadecanoyl-CoA) | FAD + Stearoyl-CoA (n-C18:0CoA) ⇌ FADH2 + Trans-Octadec-2-enoyl-CoA | cytosol | - | k141_2294_45 | -
3-cis-2-trans-enoyl-CoA isomerase | Octadecenoyl-CoA (n-C18:1CoA) ⇌ Trans-Octadec-2-enoyl-CoA | cytosol | 5.3.3.8 | k141_2722_23 | -
3-hydroxyacyl-CoA dehydratase (3-hydroxyoctadecanoyl-CoA) | (S)-3-Hydroxyoctadecanoyl-CoA ⇌ H2O + Trans-Octadec-2-enoyl-CoA | cytosol | 4.2.1.134, 4.2.1.17 | k141_2722_23 | -
3-cis-2-trans-enoyl-CoA isomerase | Tetradecenoyl-CoA (n-C14:1CoA) ⇌ Trans-Tetradec-2-enoyl-CoA | cytosol | 5.3.3.8 | k141_2722_23 | -
Acyl-CoA dehydrogenase (tetradecanoyl-CoA) | FAD + Tetradecanoyl-CoA (n-C14:0CoA) ⇌ FADH2 + Trans-Tetradec-2-enoyl-CoA | cytosol | 1.3.3.6, 1.3.8.7, 1.3.8.8, 1.3.8.9, 1.3.99.-, 1.3.99.3 | k141_2294_45 | -
3-hydroxyacyl-CoA dehydratase (3-hydroxytetradecanoyl-CoA) | (S)-3-Hydroxytetradecanoyl-CoA ⇌ H2O + Trans-Tetradec-2-enoyl-CoA | cytosol | 4.2.1.17, 4.2.1.74 | k141_2722_23 | -
3-cis-2-trans-enoyl-CoA isomerase | Hexadecenoyl-CoA (n-C16:1CoA) ⇌ Trans-Hexadec-2-enoyl-CoA | cytosol | 5.3.3.8 | k141_2722_23 | -
Acyl-CoA dehydrogenase (hexadecanoyl-CoA) | FAD + Palmitoyl-CoA (n-C16:0CoA) ⇌ FADH2 + Trans-Hexadec-2-enoyl-CoA | cytosol | 1.3.3.6, 1.3.8.7, 1.3.8.8, 1.3.8.9, 1.3.99.-, 1.3.99.3 | k141_2294_45 | -
3-hydroxyacyl-CoA dehydratase (3-hydroxyhexadecanoyl-CoA) | (S)-3-Hydroxyhexadecanoyl-CoA ⇌ H2O + Trans-Hexadec-2-enoyl-CoA | cytosol | 4.2.1.17, 4.2.1.74 | k141_2722_23 | -
3-hydroxyacyl-CoA dehydratase (3-hydroxybutanoyl-CoA) | (S)-3-Hydroxybutanoyl-CoA ⇌ Crotonoyl-CoA + H2O | cytosol | 4.2.1.150, 4.2.1.17, 4.2.1.55 | k141_2722_23 | -
Acyl-CoA dehydrogenase (butanoyl-CoA) | Crotonoyl-CoA + FADH2 → Butanoyl-CoA + FAD | cytosol | - | k141_2294_43 or k141_2294_44 or k141_2294_45 | -
Acetyl-CoA C-acyltransferase (butanoyl-CoA) (r) | Acetyl-CoA + Butanoyl-CoA ⇌ 3-Oxohexanoyl-CoA + CoA | cytosol | 2.3.1.16, 2.3.1.9 | - | -
Acyl-CoA dehydrogenase (butanoyl-CoA) | Butanoyl-CoA + FAD → Crotonoyl-CoA + FADH2 | cytosol | 1.3.3.6, 1.3.8.1, 1.3.8.7, 1.3.99.-, 1.3.99.3 | k141_2294_45 | -
3-hydroxyacyl-CoA dehydrogenase (acetoacetyl-CoA) | (S)-3-Hydroxybutanoyl-CoA + NAD+ → Acetoacetyl-CoA + H+ + NADH | cytosol | 1.1.1.35 | - | -
3-ketoacyl-CoA thiolase | Acetoacetyl-CoA + CoA → 2 Acetyl-CoA | cytosol | 2.3.1.9 | - | -
Acetyl-CoA C-acyltransferase (hexanoyl-CoA) (r) | Acetyl-CoA + Hexanoyl-CoA (n-C6:0CoA) ⇌ 3-Oxooctanoyl-CoA + CoA | cytosol | 2.3.1.9 | - | -
Acetyl-CoA C-acyltransferase (decanoyl-CoA) (r) | Acetyl-CoA + Decanoyl-CoA (n-C10:0CoA) ⇌ 3-Oxododecanoyl-CoA + CoA | cytosol | 2.3.1.9 | - | -
Acetyl-CoA acyltransferase (hexadecanoyl-CoA), (r) | 3-Oxooctadecanoyl-CoA + CoA ⇌ Acetyl-CoA + Palmitoyl-CoA (n-C16:0CoA) | cytosol | - | - | -
Acetyl-CoA carboxylase | Acetyl-CoA + ATP + Bicarbonate → ADP + H+ + Malonyl CoA + Phosphate | cytosol | 6.4.1.2 | k141_1775_1 or k141_2913_15 or k141_308_27 or k141_308_28 or k141_4179_13 or (k141_1479_18 and k141_2913_15) or (k141_1479_18 and k141_308_27) or (k141_1775_1 and k141_2913_15) or (k141_1775_1 and k141_4179_13) or (k141_1775_2 and k141_2913_15) or (k141_2820_3 and k141_2913_15) or (k141_2913_15 and k141_308_26) or (k141_1775_2 and k141_2820_3 and k141_2913_15) | -
Malonyl-CoA-ACP transacylase | Acyl carrier protein + Malonyl CoA ⇌ CoA + Malonyl-[acyl-carrier protein] | cytosol | 2.3.1.-, 2.3.1.0, 2.3.1.39, 2.3.1.85, 2.3.1.86 | k141_2670_23 or (k141_2249_26 and k141_2670_23) | -
3-hydroxyacyl-CoA dehydrogenase (3-oxohexanoyl-CoA) | (S)-3-Hydroxyhexanoyl-CoA + NAD+ → 3-Oxohexanoyl-CoA + H+ + NADH | cytosol | 1.1.1.211, 1.1.1.35 | - | -
3-hydroxyacyl-CoA dehydrogenase (3-oxooctanoyl-CoA) | (S)-3-Hydroxyoctanoyl-CoA + NAD+ → 3-Oxooctanoyl-CoA + H+ + NADH | cytosol | 1.1.1.211, 1.1.1.35 | - | -
3-hydroxyacyl-CoA dehydrogenase (3-oxodecanoyl-CoA) | 3-Oxodecanoyl-CoA + H+ + NADH ⇌ (S)-3-Hydroxydecanoyl-CoA + NAD+ | cytosol | 1.1.1.211, 1.1.1.35 | - | -
3-hydroxyacyl-CoA dehydrogenase (3-oxododecanoyl-CoA) | (S)-3-Hydroxydodecanoyl-CoA + NAD+ → 3-Oxododecanoyl-CoA + H+ + NADH | cytosol | 1.1.1.211, 1.1.1.35 | - | -
3-hydroxyacyl-CoA dehydrogenase (3-oxotetradecanoyl-CoA) | (S)-3-Hydroxytetradecanoyl-CoA + NAD+ → 3-Oxotetradecanoyl-CoA + H+ + NADH | cytosol | 1.1.1.211, 1.1.1.35 | - | -
3-hydroxyacyl-CoA dehydrogenase (3-oxohexadecanoyl-CoA) | (S)-3-Hydroxyhexadecanoyl-CoA + NAD+ → 3-Oxohexadecanoyl-CoA + H+ + NADH | cytosol | 1.1.1.211, 1.1.1.35 | - | -
3-ketoacyl-CoA thiolase | 3-Oxohexadecanoyl-CoA + CoA → Acetyl-CoA + Tetradecanoyl-CoA (n-C14:0CoA) | cytosol | - | - | -
3-hydroxyacyl-CoA dehydrogenase (3-oxooctadecanoyl-CoA) | (S)-3-Hydroxyoctadecanoyl-CoA + NAD+ → 3-Oxooctadecanoyl-CoA + H+ + NADH | cytosol | 1.1.1.35 | k141_2722_23 | -
3-hydroxyacyl-CoA dehydratase (3-hydroxypentanoyl-CoA) | 3-Hydroxypentoyl-CoA ⇌ H2O + Pent-2-enoyl-CoA | cytosol | - | k141_2722_23 | -

Subsystem: Membrane Lipid Metabolism